One subsystem of SRR9220057.asm1 (Gibbons-Lab/2021_microbiome_course_data), a genome-scale metabolic model of an organism or community that the file does not name: 6 reactions and 4 genes.
The model file names no subsystems; reactions are grouped by the subsystem or pathway that their identifiers have in BiGG, VMH, KEGG or MetaCyc, so a group may be only a fragment of its pathway.

1. HMEDS
   2-C-methyl-D-erythritol 2,4-cyclodiphosphate + 2 Reduced ferredoxin => 2 Oxidized ferredoxin + H2O + Hmbpp c  (cytosol)
   Genes: k141_1614_62

2. HMEDR
   2 H+ + Hmbpp c + NADH => H2O + Isopentenyl diphosphate + NAD+  (cytosol)
   Genes: k141_102_82

3. Decaprenyl synthase, EC 2.5.1.91
   Farnesyl diphosphate + 7 Isopentenyl diphosphate => All trans Decaprenyl diphosphate + 7 Diphosphate  (cytosol)
   Genes: k141_142_39 or k141_770_36

4. Undecaprenyl-diphosphate synthase
   All trans Decaprenyl diphosphate + Isopentenyl diphosphate + H+ => Diphosphate + Undecaprenyl diphosphate  (cytosol)
   Genes: k141_142_39

5. IPDPUDCT
   Geranylgeranyl diphosphate + 7 Isopentenyl diphosphate + H+ => 7 Diphosphate + Undecaprenyl diphosphate  (cytosol)
   Genes: k141_142_39

6. 2C-methyl-D-erythritol 2,4 cyclodiphosphate dehydratase
   2-C-methyl-D-erythritol 2,4-cyclodiphosphate + H+ => 1-hydroxy-2-methyl-2-(E)-butenyl 4-diphosphate + H2O  (cytosol)
   Genes: k141_1614_62

Subsystem: Polyprenyl Metabolism